Primary bile acid biosynthesis in Nitratifractor salsuginis (strain DSM 16511 / JCM 12458 / E9I37-1)
Subsystem of Path2Models BMID000000141595, a genome-scale metabolic model of Nitratifractor salsuginis (strain DSM 16511 / JCM 12458 / E9I37-1). It holds 2 reactions and 2 genes.
The model assigns no subsystems; reactions are grouped by the KEGG pathway of their KEGG reaction, so a group may be only a fragment of its pathway. Arrows are two-way because the pipeline did not curate directions.

reaction | equation | compartment | EC | gene rule | PMID
MNXR5927_i: Glycocholate amidohydrolase | glycocholate + H2O <-> glycine + cholate | intracellular | 3.5.1.24 | Nitsa_1273 or MetaCyc_GHWN_1304_MONOMER | -
MNXR35763_i: Taurocholate amidohydrolase | H2O + Taurocholate <-> taurine + cholate | intracellular | 3.5.1.24 | Nitsa_1273 | -

Genes: Nitsa_1273, MetaCyc_GHWN_1304_MONOMER